# Lipopolysaccharide biosynthesis - Diaphorobacter sp. LI3
KEGG pathway dil00540
Organism: Diaphorobacter sp. LI3
The steps and any description are KEGG's general ones. This genome's genes are matched to them by orthology.
Only part of this genome's gene assignments is listed here.
Class: Metabolism > Glycan biosynthesis and metabolism

Lipopolysaccharide (LPS) is the major component of the outer membrane of Gram-negative bacteria consisting of three domains: a hydrophobic anchor called lipid A, a non-repeating core oligosaccharide (OS) and a repetitive glycan polymer called O-antigen or O-polysaccharide (O-PS). The enzymes for the biosynthesis of lipid A are well conserved among Gram-negative bacterial species. The core OS connecting lipid A with O-antigen is divided into inner and outer parts. Five core types, K-12 and R1-R4, are identified in Escherichia coli, with the common inner part composed of Kdo (ketodeoxyoctulosonic acid) and Hep (heptose) residues and the outer part made of various sugar residues. O-antigen is the most variable part used for serotyping of pathogenic Escherichia coli, where about 170 types are known. All three domains are involved in toxicity, pathogenicity, antimicrobial resistance and other activities.

## Reactions
- UDP-2,3-bis(3-hydroxytetradecanoyl)glucosamine + Lipid X => Lipid A disaccharide. UDP-2,3-bis(3-hydroxytetradecanoyl)glucosamine + Lipid X <=> UDP + Lipid A disaccharide (R04606, EC 2.4.1.182). Catalysed by lipid-A-disaccharide synthase: lpxB (MRB47_14660).
- Lipid A disaccharide => 2,3,2'3'-Tetrakis(3-hydroxytetradecanoyl)-D-glucosaminyl-1,6-beta-D-glucosamine 1,4'-bisphosphate. ATP + Lipid A disaccharide <=> ADP + 2,3,2'3'-Tetrakis(3-hydroxytetradecanoyl)-D-glucosaminyl-1,6-beta-D-glucosamine 1,4'-bisphosphate (R04657, EC 2.7.1.130). Catalysed by tetraacyldisaccharide 4'-kinase: lpxK (MRB47_12035).
